Fatty Acid Degradation in Bacillus subtilis subsp. subtilis str. 168
Subsystem of TanH1_transposed_filled_constrained (YahyaFarooqi/AntiGEM), a genome-scale metabolic model of Bacillus subtilis subsp. subtilis str. 168. It holds 5 reactions and 9 genes.
The model file names no subsystems; reactions are grouped by the subsystem or pathway that their identifiers have in BiGG, VMH, KEGG or MetaCyc, so a group may be only a fragment of its pathway.

- H+ + Trans-Hex-2-enoyl-CoA + NADH ⇌ Hexanoyl-CoA (n-C6:0CoA) + NAD+ in the cytosol. Acyl-CoA dehydrogenase (hexanoyl-CoA) (EC 1.3.1.44), encoded by acdA or mmgC.
- Crotonoyl-CoA + H+ + NADH ⇌ Butanoyl-CoA + NAD+ in the cytosol. Acyl-CoA dehydrogenase (butanoyl-CoA) (EC 1.3.1.44, 1.3.99.2, 1.3.1.9), encoded by fadE or mmgC or acdA or ldeJ or ydbM.
- NAD+ + Octanoyl-CoA (n-C8:0CoA) ⇌ H+ + NADH + Trans-Oct-2-enoyl-CoA in the cytosol. Acyl-CoA dehydrogenase (octanoyl-CoA) (EC 1.3.99.3), encoded by mmgC or acdA.
- NAD+ + Tetradecanoyl-CoA (n-C14:0CoA) ⇌ H+ + NADH + Trans-Tetradec-2-enoyl-CoA in the cytosol. Acyl-CoA dehydrogenase (tetradecanoyl-CoA) (EC 1.3.99.3), encoded by acdA or mmgC.
- ATP + CoA + Octadecanoate (n-C18:0) ⇌ AMP + Diphosphate + Stearyl CoA n C180CoA in the cytosol. Fatty acid  CoA ligase  octadecanoate (EC 6.2.1.3), encoded by lcfB or yhfT or ldeI or lcfA.